De Novo Triacylglycerol Biosynthesis TG(8:0/a-15:0/i-18:0) (SMP0110241, PW111284)

Organism: Bos taurus
Category: Metabolic

Description
A triglyceride (TG, triacylglycerol, TAG, or triacylglyceride) is an ester derived from glycerol and three fatty acids. Triglycerides are the main constituents of body fat in humans and other animals, as well as vegetable fat. They are also present in the blood to enable the bidirectional transference of adipose fat and blood glucose from the liver, and are a major component of human skin oils (Wikipedia). De novo biosynthesis of triglycerides is also known as the phosphatidic acid pathway, and it is mainly associated with the liver and adipose tissue. All membrane-localized enzymes are coloured dark green in the image. First, dihydroxyacetone phosphate (or glycerone phosphate) from glycolysis is used by the cytosolic enzyme glycerol-3-phosphate dehydrogenase [NAD(+)] to synthesize sn-glycerol 3-phosphate. Second, the mitochondrial outer membrane enzyme glycerol-3-phosphate acyltransferase esterifies an acyl-group to the sn-1 position of sn-glycerol 3-phosphate to form 1-acyl-sn-glycerol 3-phosphate (lysophosphatidic acid or LPA). The next three steps are localized to the endoplasmic reticulum membrane. The enzyme 1-acyl-sn-glycerol-3-phosphate acyltransferase converts LPA into phosphatidic acid (1,2-diacyl-sn-glycerol 3-phosphate) by esterifying an acyl-group to the sn-2 position of the glycerol backbone. Next, magnesium-dependent phosphatidate phosphatase catalyzes the conversion of phosphatidic acid into diacylglycerol. Last, the enzyme diacylglycerol O-acyltransferase synthesizes triacylglycerol from diacylglycerol and a fatty acyl-CoA.

Steps
1. NADH + Dihydroxyacetone phosphate + Hydrogen Ion => NAD + Glycerol 3-phosphate; enzyme: Glycerol-3-phosphate dehydrogenase [NAD(+)], cytoplasmic (GPD1)
2. Octanoyl-CoA + Glycerol 3-phosphate => Coenzyme A + LPA(8:0/0:0); enzyme: Dihydroxyacetone phosphate acyltransferase (GNPAT)
3. Transport: LPA(8:0/0:0) [Mitochondrial Outer Membrane] => LPA(8:0/0:0) [Endoplasmic Reticulum Membrane]
4. LPA(8:0/0:0) + Anteisopentadecanoyl-CoA => Coenzyme A + PA(8:0/a-15:0); enzyme: 1-acyl-sn-glycerol-3-phosphate acyltransferase alpha (AGPAT1)
5. Water + PA(8:0/a-15:0) => DG(8:0/a-15:0/0:0) + Phosphate; enzyme: Lipin 1 (LPIN1)
6. Isooctadecanoyl-CoA + DG(8:0/a-15:0/0:0) => Coenzyme A + TG(8:0/a-15:0/i-18:0); enzyme: Diacylglycerol O-acyltransferase 1 (DGAT1)

Linked pathways
Glycolysis via Dihydroxyacetone phosphate

Proteins
Glycerol-3-phosphate dehydrogenase [NAD(+)], cytoplasmic (GPD1, Q5EA88); Dihydroxyacetone phosphate acyltransferase (GNPAT, A4IF87); Lipin 1 (LPIN1, E1BPE8); Diacylglycerol O-acyltransferase 1 (DGAT1, Q8MK44); 1-acyl-sn-glycerol-3-phosphate acyltransferase alpha (AGPAT1, Q95JH2)

Metabolites
Anteisopentadecanoyl-CoA; Coenzyme A; DG(8:0/a-15:0/0:0); Dihydroxyacetone phosphate; Glycerol 3-phosphate; Hydrogen Ion; Isooctadecanoyl-CoA; LPA(8:0/0:0); NAD; NADH; Octanoyl-CoA; PA(8:0/a-15:0); Phosphate; TG(8:0/a-15:0/i-18:0); Water